Cardiolipin Biosynthesis CL(14:0/14:0/18:1(11Z)/26:0) (PW008233)

Organism: Saccharomyces cerevisiae S288C
Source: YMDB

Reactions of these enzymes among the pathway's metabolites:
1. PA(14:0/14:0) + hydron + Cytidine triphosphate => Pyrophosphate + CDP-DG(14:0/14:0); enzyme: Phosphatidate cytidylyltransferase (CDS1), Phosphatidate cytidylyltransferase, mitochondrial (TAM41)
2. CDP-DG(14:0/14:0) + Glycerol 3-phosphate => PGP(14:0/14:0) + hydron + Cytidine monophosphate; enzyme: CDP-diacylglycerol--glycerol-3-phosphate 3-phosphatidyltransferase (PGS1)
3. PGP(14:0/14:0) + water => phosphate + PG(14:0/14:0); enzyme: Phosphatidylglycerophosphatase GEP4, mitochondrial (GEP4)
4. PG(14:0/14:0) + CDP-DG(18:1(11Z)/26:0) => Cytidine monophosphate + Hydrogen Ion + CL(14:0/14:0/18:1(11Z)/26:0); enzyme: Cardiolipin synthase (CRD1)
5. CL(14:0/14:0/18:1(11Z)/26:0) => 1-MLCL(0:0/16:0/16:0/16:0); enzyme: Cld1p (N1P9W4)
6. 2-MLCL(16:0/16:0/16:0/0:0) => CL(14:0/14:0/18:1(11Z)/26:0); enzyme: Taz1p (N1NWI7)

Proteins:
Probable 1-acyl-sn-glycerol-3-phosphate acyltransferase (SLC1, YDL052C, P33333); Glycerol-3-phosphate O-acyltransferase 1 (GPT1, YBL011W, P32784); Glycerol-3-phosphate O-acyltransferase 2 (GPT2, YKR067W, P36148); Lysophospholipid acyltransferase (ALE1, YOR175C, Q08548); CDP-diacylglycerol--glycerol-3-phosphate 3-phosphatidyltransferase (PGS1, YCL004W, P25578); Phosphatidate cytidylyltransferase (CDS1, YBR029C, P38221); Cardiolipin synthase (CRD1, YDL142C, Q07560); Lipase 5 (TGL5, YOR081C, Q12043); Lipase 4 (TGL4, YKR089C, P36165); Phosphatidylglycerophosphatase GEP4, mitochondrial (GEP4, YHR100C, P38812); Taz1p (N1NWI7); Cld1p (N1P9W4); Mitochondrial distribution and morphology protein 35 (MDM35, YKL053C-A, O60200); Mitochondrial distribution and morphology protein 10 (MDM10, YAL010C, P18409); Maintenance of mitochondrial morphology protein 1 (MMM1, YLL006W, P41800); Mitochondrial distribution and morphology protein 34 (MDM34, YGL219C, P53083); Phosphatidate cytidylyltransferase, mitochondrial (TAM41, YGR046W, P53230); Protein UPS1, mitochondrial (UPS1, YLR193C, Q05776); Lysophosphatidic acid:oleoyl-CoA acyltransferase 1 (LOA1, YPR139C, Q06508); Mitochondrial distribution and morphology protein 12 (MDM12, YOL009C, Q92328)

Metabolites:
Coenzyme A; Glycerol 3-phosphate; Pyrophosphate; LPA(16:0/0:0); Cytidine triphosphate; Palmityl-CoA; Dihydroxyacetone phosphate; Cytidine monophosphate; NADPH; NADP; hexadec-2-enoyl-CoA; palmitoyl-CoA; hydron; water; phosphate; PA(16:0/16:1(9Z)); CL(14:0/14:0/18:1(11Z)/26:0); 1-MLCL(0:0/16:0/16:0/16:0); 2-MLCL(16:0/16:0/16:0/0:0); CDP-DG(14:0/14:0); CDP-DG(18:1(11Z)/26:0); PA(14:0/14:0); PG(14:0/14:0); Glycerone phosphate; PGP(14:0/14:0)